TCA cycle in an organism or community that the file does not name
Subsystem of SRR9275272.asm1 (Gibbons-Lab/2021_microbiome_course_data), a genome-scale metabolic model of an organism or community that the file does not name. It holds 4 reactions and 9 genes.
The model file names no subsystems; reactions are grouped by the subsystem or pathway that their identifiers have in BiGG, VMH, KEGG or MetaCyc, so a group may be only a fragment of its pathway.

1. FRD5, EC 1.3.99.1
   Fumarate + Menaquinol 6 → Menaquinone 6 + Succinate  (cytosol)

2. 2-oxoglutarate synthase (rev), EC 1.2.7.3
   2-Oxoglutarate + CoA + Oxidized ferredoxin → H+ + CO2 + Reduced ferredoxin + Succinyl-CoA  (cytosol)
   Genes: k141_85_122 and k141_85_123

3. Pyruvate carboxylase, EC 6.4.1.1
   ATP + Bicarbonate + Pyruvate → ADP + H+ + Oxaloacetate + Phosphate  (cytosol)
   Genes: k141_25_61 or k141_25_62 or k141_56_117 or k141_61_120

4. Pyruvate dehydrogenase (dihydrolipoamide dehydrogenase) reversible, EC 1.8.1.4
   Dihydrolipoamide + NAD+ → H+ + Lipoamide + NADH  (cytosol)
   Genes: k141_25_84 or k141_54_110 or k141_70_47